Benzoate degradation in Bacteroides nordii (metagenomic species pangenome msp_0054)
Subsystem of Gut microbiome atlas model msp_0054, a genome-scale metabolic model of Bacteroides nordii (metagenomic species pangenome msp_0054). It holds 6 reactions.
The model file names no subsystems; reactions are grouped by the subsystem or pathway that their identifiers have in BiGG, VMH, KEGG or MetaCyc, so a group may be only a fragment of its pathway.

- NADPH + H+ + Acetoacetyl-CoA -> NADP + (S)-3-Hydroxybutyryl-CoA in the cytosol. (S)-3-Hydroxybutanoyl-CoA:NADP+ oxidoreductase (EC 1.1.1.157), no gene assigned.
- H2O + 2-Hydroxymuconic semialdehyde -> Formate + H+ + Oxopent-4-enoate in the cytosol. 2-hydroxymuconic semi-aldehyde (EC 3.7.1.9), no gene assigned.
- H+ + 4-Carboxymuconolactone <-> CO2 + 3-oxoadipate-enol-lactone in the cytosol. 4-Carboxymuconolactone carboxy-lyase (EC 4.1.1.44), no gene assigned.
- H2O + 3-oxoadipate-enol-lactone -> H+ + 3-Oxoadipate in the cytosol. 4-Carboxymethylbut-3-en-4-olide enol-lactonohydrolase (EC 3.1.1.24), no gene assigned.
- Succinyl-CoA + 3-Oxoadipate <-> Succinate + 3-Oxoadipyl-CoA in the cytosol. Succinyl-CoA:3-oxoadipate CoA-transferase (EC 2.8.3.6), no gene assigned.
- CoA + 3-Ketopimelyl-CoA -> Acetyl-CoA + Glutaryl-CoA in the cytosol. dicarboxylate 3oxoacyl-coa thiolase (c7:0) (EC 2.3.1.-), no gene assigned.